Pathway: Pyrimidine metabolism - Nitratidesulfovibrio vulgaris Hildenborough
KEGG pathway dvu00240
Organism: Nitratidesulfovibrio vulgaris Hildenborough (Prokaryotes > Bacteria > Thermodesulfobacteriota > Nitratidesulfovibrio)
Derived from the reference map by orthology, which does not show that the pathway is active here.
Class: Metabolism > Nucleotide metabolism

Pyrimidine ribonucleotide biosynthesis, UMP => UDP/UTP,CDP/CTP (module M00052, complete in this genome)
(1) UMP <=> UDP. ATP + UMP <=> ADP + UDP (R00158, EC 2.7.4.22). Catalysed by uridylate kinase: pyrH (DVU_0871).
(2) UDP <=> UTP. ATP + UDP <=> ADP + UTP (R00156, EC 2.7.4.6). Catalysed by nucleoside-diphosphate kinase: ndk (DVU_2333).
(3) UTP => CTP. ATP + UTP + Ammonia <=> ADP + Orthophosphate + CTP (R00571, EC 6.3.4.2). Catalysed by CTP synthase: pyrG (DVU_1623). Alternatively: ATP + UTP + L-Glutamine + H2O <=> ADP + Orthophosphate + CTP + L-Glutamate (R00573, EC 6.3.4.2). Catalysed by CTP synthase: pyrG.
(4) CTP <=> CDP. ATP + CDP <=> ADP + CTP (R00570, EC 2.7.4.6). Catalysed by nucleoside-diphosphate kinase: ndk.

De novo pyrimidine biosynthesis, glutamine (+ PRPP) => UMP (module M00051, partly present)
(1) L-Glutamine => Carbamoyl phosphate. 2 ATP + L-Glutamine + HCO3- + H2O <=> 2 ADP + Orthophosphate + L-Glutamate + Carbamoyl phosphate (R00575, EC 6.3.5.5). Catalysed by carbamoyl-phosphate synthase large subunit: carB (DVU_0162); carbamoyl-phosphate synthase small subunit: carA (DVU_3113).
(2) Carbamoyl phosphate => N-Carbamoyl-L-aspartate. Carbamoyl phosphate + L-Aspartate <=> Orthophosphate + N-Carbamoyl-L-aspartate (R01397, EC 2.1.3.2). Catalysed by aspartate carbamoyltransferase catalytic subunit: pyrB (DVU_2901).
(3) N-Carbamoyl-L-aspartate <=> (S)-Dihydroorotate. (S)-Dihydroorotate + H2O <=> N-Carbamoyl-L-aspartate (R01993, EC 3.5.2.3). Catalysed by dihydroorotase: pyrC (DVU_2902).
(4) (S)-Dihydroorotate <=> Orotate. (S)-Dihydroorotate + NAD+ <=> Orotate + H+ + NADH (R01869, EC 1.3.1.14). Catalysed by dihydroorotate dehydrogenase electron transfer subunit: pyrK (DVU_3315); dihydroorotate dehydrogenase (NAD+) catalytic subunit: pyrD (DVU_3316).
(5) Orotate + 5-Phospho-alpha-D-ribose 1-diphosphate <=> Orotidine 5'-phosphate. Orotidine 5'-phosphate + Diphosphate <=> Orotate + 5-Phospho-alpha-D-ribose 1-diphosphate (R01870, EC 2.4.2.10). Catalysed by orotate phosphoribosyltransferase: pyrE (DVU_2943).
(6) Orotidine 5'-phosphate => UMP. Orotidine 5'-phosphate <=> UMP + CO2 (R00965, EC 4.1.1.23). Catalysed by orotidine-5'-phosphate decarboxylase: pyrF (DVU_0901).

Pyrimidine deoxyribonucleotide biosynthesis, UDP => dTTP (module M00938, partly present)
(1) UDP => dUDP. dUDP + Thioredoxin disulfide + H2O <=> Thioredoxin + UDP (R02018, EC 1.17.4.1). Catalysed by ribonucleoside-diphosphate reductase alpha chain: DVU_3379.
(2) dUDP <=> dUTP. ATP + dUDP <=> ADP + dUTP (R02331, EC 2.7.4.6). Catalysed by nucleoside-diphosphate kinase: ndk.
(3) dUTP => dUMP. dUTP + H2O <=> dUMP + Diphosphate (R02100, EC 3.6.1.23). Catalysed by dUTP diphosphatase: dut (DVU_2348).
(4) dUMP => dTMP. 5,10-Methylenetetrahydrofolate + dUMP + NADPH + H+ <=> Tetrahydrofolate + dTMP + NADP+ (R06613, EC 2.1.1.148). Catalysed by thymidylate synthase (FAD): thyX (DVU_2254).
(5) dTMP => dTDP. ATP + dTMP <=> ADP + dTDP (R02094, EC 2.7.4.9). Catalysed by dTMP kinase: tmk (DVU_2140).
(6) dTDP <=> dTTP. ATP + dTDP <=> ADP + dTTP (R02093, EC 2.7.4.6). Catalysed by nucleoside-diphosphate kinase: ndk.

Deoxyribonucleotide biosynthesis, ADP/GDP/CDP/UDP => dATP/dGTP/dCTP/dUTP (module M00053, partly present)
(1) ADP => dADP. dADP + Thioredoxin disulfide + H2O <=> Thioredoxin + ADP (R02017, EC 1.17.4.1). Catalysed by ribonucleoside-diphosphate reductase alpha chain: DVU_3379.
(2) dADP => dATP. ATP + dADP <=> ADP + dATP (R01137, EC 2.7.4.6). Catalysed by nucleoside-diphosphate kinase: ndk.
(3) New starting compound: GDP => dGDP. dGDP + Thioredoxin disulfide + H2O <=> GDP + Thioredoxin (R02019, EC 1.17.4.1). Catalysed by ribonucleoside-diphosphate reductase alpha chain: DVU_3379.
(4) dGDP => dGTP. ATP + dGDP <=> ADP + dGTP (R01857, EC 2.7.4.6). Catalysed by nucleoside-diphosphate kinase: ndk.
(5) New starting compound: CDP => dCDP. dCDP + Thioredoxin disulfide + H2O <=> Thioredoxin + CDP (R02024, EC 1.17.4.1). Catalysed by ribonucleoside-diphosphate reductase alpha chain: DVU_3379.
(6) dCDP <=> dCTP. ATP + dCDP <=> ADP + dCTP (R02326, EC 2.7.4.6). Catalysed by nucleoside-diphosphate kinase: ndk.
(7) New starting compound: UDP => dUDP. Reaction R02018 (DVU_3379), as in step 1 of module M00938.
(8) dUDP <=> dUTP. Reaction R02331 (ndk), as in step 2 of module M00938.

Further reactions
  3-Oxopropanoate => 3-Hydroxypropanoate. 3-Hydroxypropanoate + NADP+ <=> 3-Oxopropanoate + NADPH + H+ (R09289, EC 1.1.1.-). Catalysed by 3-hydroxy acid dehydrogenase / malonic semialdehyde reductase: DVU_1784.
  Uracil => UMP. UMP + Diphosphate <=> Uracil + 5-Phospho-alpha-D-ribose 1-diphosphate (R00966, EC 2.4.2.9). Catalysed by uracil phosphoribosyltransferase: upp (DVU_1025); pyrimidine operon attenuation protein / uracil phosphoribosyltransferase: pyrR (DVU_1384).
  UMP => Uridine. UMP + H2O <=> Uridine + Orthophosphate (R00963, EC 3.1.3.5). Catalysed by 5'/3'-nucleotidase: surE (DVU_2142).
  dUMP => dUDP. ATP + dUMP <=> ADP + dUDP (R02098, EC 2.7.4.9). Catalysed by dTMP kinase: tmk.
  dUMP => Deoxyuridine. dUMP + H2O <=> Deoxyuridine + Orthophosphate (R02102, EC 3.1.3.5). Catalysed by 5'/3'-nucleotidase: surE.
  dTMP => Thymidine. dTMP + H2O <=> Thymidine + Orthophosphate (R01569, EC 3.1.3.5). Catalysed by 5'/3'-nucleotidase: surE.
  dTTP => dTMP. dTTP + H2O <=> dTMP + Diphosphate (R11323, EC 3.6.1.9, 3.6.1.-). Catalysed by nucleoside triphosphate diphosphatase: DVU_1186; nucleoside triphosphate pyrophosphatase: maF (DVU_0527).
  UTP => UMP. UTP + H2O <=> UMP + Diphosphate (R00662, EC 3.6.1.9, 3.6.1.-). Catalysed by nucleoside triphosphate diphosphatase: DVU_1186; nucleoside triphosphate pyrophosphatase: maF.
  UTP => dUTP. UTP + Formate <=> dUTP + CO2 + H2O (R11635, EC 1.1.98.6). Catalysed by ribonucleoside-triphosphate reductase (formate): DVU_0299, DVU_2947.
  CTP => CMP. CTP + H2O <=> CMP + Diphosphate (R00515, EC 3.6.1.9, 3.6.1.-). Catalysed by nucleoside triphosphate diphosphatase: DVU_1186; nucleoside triphosphate pyrophosphatase: maF.
  CMP => Cytidine. CMP + H2O <=> Cytidine + Orthophosphate (R00511, EC 3.1.3.5). Catalysed by 5'/3'-nucleotidase: surE.
  CMP <=> CDP. ATP + CMP <=> ADP + CDP (R00512, EC 2.7.4.25). Catalysed by CMP/dCMP kinase: cmk (DVU_1028).
  dCMP => dUMP. dCMP + H2O <=> dUMP + Ammonia (R01663, EC 3.5.4.12). Catalysed by dCMP deaminase: DVU_1202.
  dCMP => Deoxycytidine. dCMP + H2O <=> Deoxycytidine + Orthophosphate (R01664, EC 3.1.3.5). Catalysed by 5'/3'-nucleotidase: surE.
  dCMP <=> dCDP. ATP + dCMP <=> ADP + dCDP (R01665, EC 2.7.4.25). Catalysed by CMP/dCMP kinase: cmk.
  2'-Deoxy-5-hydroxymethylcytidine-5'-diphosphate => 2'-Deoxy-5-hydroxymethylcytidine-5'-triphosphate. 2'-Deoxy-5-hydroxymethylcytidine-5'-diphosphate + ATP <=> 2'-Deoxy-5-hydroxymethylcytidine-5'-triphosphate + ADP (R00139, EC 2.7.4.6). Catalysed by nucleoside-diphosphate kinase: ndk.
  CTP => dCTP. CTP + Formate <=> dCTP + CO2 + H2O (R11636, EC 1.1.98.6). Catalysed by ribonucleoside-triphosphate reductase (formate): DVU_0299, DVU_2947.
  2',3'-Cyclic UMP => 3'-UMP. 2',3'-Cyclic UMP + H2O <=> 3'-UMP (R03538, EC 3.1.4.16). Catalysed by 2',3'-cyclic-nucleotide 2'-phosphodiesterase: DVU_0952.
  3'-UMP => Uridine. 3'-UMP + H2O <=> Uridine + Orthophosphate (R01877, EC 3.1.3.6). Catalysed by 5'/3'-nucleotidase: surE.
  2',3'-Cyclic CMP => 3'-CMP. 2',3'-Cyclic CMP + H2O <=> 3'-CMP (R03929, EC 3.1.4.16). Catalysed by 2',3'-cyclic-nucleotide 2'-phosphodiesterase: DVU_0952.
  3'-CMP => Cytidine. 3'-CMP + H2O <=> Cytidine + Orthophosphate (R02370, EC 3.1.3.6). Catalysed by 5'/3'-nucleotidase: surE.

Modules complete in this genome
  Pyrimidine ribonucleotide biosynthesis, UMP => UDP/UTP,CDP/CTP (M00052)
